blankName (saracardoso/Metabolic_Models): Riboflavin metabolism
Organism: Homo sapiens
6 reactions and 13 genes.

- FAD + H2O → AMP + FMN + 2 H+ in the cytosol. MAR06509 (EC 3.6.1.9, 3.6.1.18), encoded by ENPP3 or ENPP1. PMID 11579996, 11946484, 1315502, 5636362, 8881717, 9211338. Closed in the default model.
- FMN + H2O → Pi + riboflavin in the cytosol. MAR06507 (EC 3.1.3.2), encoded by ACP3 or ACP5 or ACP4 or ACP1 or PXYLP1 or ACP6 or ACP7. PMID 12623014, 14630025. Closed in the default model.
- ATP + riboflavin → ADP + FMN + H+ in the cytosol. MAR06506 (EC 2.7.1.26), encoded by RFK. PMID 12623014, 14630025.
- ATP + FMN + H+ → FAD + PPi in the cytosol. MAR06508 (EC 2.7.7.2), encoded by FLAD1 or LENEP. PMID 16643857, 2157358, 6298797.
- FAD + H+ + NADH → FADH2 + NAD+ in the cytosol. MAR06510 (EC 1.5.1.38), no gene assigned. PMID 10620517. Closed in the default model.
- FAD + H+ + NADPH → FADH2 + NADP+ in the cytosol. MAR06511 (EC 1.5.1.30), encoded by BLVRB. PMID 10620517.

Genes: RFK, ACP3, ACP5, ACP4, ACP1, PXYLP1, ACP6, ACP7, FLAD1, LENEP, ENPP3, ENPP1, BLVRB